Vitamin B2 metabolism in Porphyromonas gingivalis ATCC 33277
Subsystem of AGORA2 Porphyromonas gingivalis ATCC 33277, a genome-scale metabolic model of Porphyromonas gingivalis ATCC 33277, version 2.01. It holds 12 reactions and 10 genes.
Reactions are grouped by the subsystem they have in other AGORA2 strains.

1. 3,4-Dihydroxy-2-butanone-4-phosphate synthase, EC 4.1.99.12
   D-ribulose 5-phosphate(2-) → 3,4-dihydroxy-2-butanone 4-phosphate + Formate + H+  (cytoplasm)
   Genes: 431947.7.637_6.peg

2. riboflavin synthase, EC 2.5.1.9
   4-(1-D-Ribitylamino)-5-aminouracil + 3,4-dihydroxy-2-butanone 4-phosphate → 6,7-Dimethyl-8-(1-D-ribityl)lumazine + 2 H2O + phosphate  (cytoplasm)
   Genes: 431947.7.890_8.peg

3. riboflavin synthase, EC 2.5.1.9
   2 6,7-Dimethyl-8-(1-D-ribityl)lumazine → 4-(1-D-Ribitylamino)-5-aminouracil + Riboflavin  (cytoplasm)
   Genes: 431947.7.754_10.peg

4. Riboflavin Kinase, EC 2.7.1.26
   ATP + Riboflavin → ADP + FMN + H+  (cytoplasm)
   Genes: 431947.7.981_19_17.peg

5. FMN Adenylyltransferase, EC 2.7.7.2
   ATP + FMN + H+ → FAD + Diphosphate  (cytoplasm)
   Genes: 431947.7.981_19_17.peg

6. diaminohydroxyphosphoribosylaminopryrimidine deaminase (25drapp), EC 3.5.4.26
   2,5-Diamino-6-(ribosylamino)-4-(3H)-pyrimidinone 5-phosphate + H2O + H+ → 5-Amino-6-(5-phosphoribosylamino)uracil + Ammonium  (cytoplasm)
   Genes: 431947.7.266_2_5.peg

7. 5-amino-6-(5-phosphoribosylamino)uracil reductase, EC 1.1.1.193
   5-Amino-6-(5-phosphoribosylamino)uracil + H+ + NADPH → 5-Amino-6-(5-phosphoribitylamino)uracil + NADP+  (cytoplasm)
   Genes: 431947.7.266_2_5.peg

8. Ferroxidase, EC 1.16.3.1
   4 Fe2+ + 4 H+ + O2 → 4 Fe3+ + 2 H2O  (cytoplasm)
   Genes: CF001_RS20510

9. GTP cyclohydrolase II, EC 3.5.4.25
   GTP + 3 H2O → 2,5-Diamino-6-hydroxy-4-(5-phosphoribosylamino)-pyrimidine + Formate + 2 H+ + Diphosphate  (cytoplasm)
   Genes: 431947.7.637_6.peg

10. diaminohydroxyphosphoribosylaminopyrimidine deaminase, EC 3.5.4.26
   2,5-Diamino-6-hydroxy-4-(5-phosphoribosylamino)-pyrimidine + H2O + H+ → 5-Amino-6-(5-phosphoribosylamino)uracil + Ammonium  (cytoplasm)
   Genes: CF001_RS11380 and CF001_RS11380

11. GTP diphosphokinase, EC 2.7.6.5
   ATP + GTP → AMP + Guanosine 3-diphosphate 5-triphosphate + H+  (cytoplasm)
   Genes: CF001_RS19145 or CF001_RS12395

12. 5-Nucleotidase (dTMP), EC 3.1.3.35, 3.1.3.5, 3.1.3.89
   H2O + NMN → phosphate + N-Ribosylnicotinamide  (cytoplasm)
   Genes: CF001_RS11450

Genes: 431947.7.266_2_5.peg, 431947.7.637_6.peg, CF001_RS11380, CF001_RS20510, 431947.7.981_19_17.peg, CF001_RS19145, CF001_RS12395, CF001_RS11450, 431947.7.890_8.peg, 431947.7.754_10.peg